One subsystem of Model Exported from COBRA Toolbox (hongzhonglu/yeast_GEM_multi_omics_analysis), a genome-scale metabolic model of Saccharomyces cerevisiae S288C: 6 reactions.

- H2O (s_0803) <-> H2O (s_2994) in the cytoplasm. H2O transport, cytoplasm-Golgi membrane, no gene assigned.
- phosphate (s_1322) <-> phosphate (s_2995) in the cytoplasm. phosphate transport, cytoplasm-Golgi membrane, no gene assigned.
- H+ (s_0794) <-> H+ (s_3146) in the cytoplasm. H+ transport, cytoplasm-Golgi membrane, no gene assigned.
- CO2 (s_0456) <-> CO2 (s_3147) in the cytoplasm. carbon dioxide transport, cytoplasm-Golgi membrane, no gene assigned.
- ATP (s_0434) <-> ATP (s_3359) in the cytoplasm. ATP transport, cytoplasm-Golgi membrane, no gene assigned.
- ADP (s_0394) <-> ADP (s_3360) in the cytoplasm. ADP transport, cytoplasm-Golgi membrane, no gene assigned.

Subsystem: Transport [c, gm]